AGORA 1.03 Mobiluncus curtisii ATCC 43063: Pyrimidine synthesis
Organism: Mobiluncus curtisii ATCC 43063
11 reactions and 10 genes.

reaction | equation | compartment | EC | gene rule | PMID
aspartate carbamoyltransferase | L-aspartate(1-) + Carbamoyl phosphate → N-Carbamoyl-L-aspartate + H+ + phosphate | cytosol | 2.1.3.2 | 548479.6.peg.1654 | -
Dihydroorotase | (S)-dihydroorotate + H2O ⇌ N-Carbamoyl-L-aspartate + H+ | cytosol | 3.5.2.3 | 548479.6.peg.1653 | -
CTP Synthase (Glutamine) | ATP + L-glutamine + H2O + UTP → ADP + CTP + L-glutamate(1-) + 2 H+ + phosphate | cytosol | 6.3.4.2 | - | -
dihydoorotic acid dehydrogenase (quinone8) | (S)-dihydroorotate + Ubiquinone-8 → Orotate + Ubiquinol-8 | cytosol | - | g.2215.peg.631 | -
Orotidine-5-phosphate pyrophosphate phosphoribosyltransferase | Orotate + 5-Phospho-alpha-D-ribose 1-diphosphate → Orotidine 5-phosphate + Diphosphate | cytosol | - | 548479.6.peg.520 | -
Orotidine-5-Phosphate Decarboxylase | H+ + Orotidine 5-phosphate → CO2 + UMP | cytosol | 4.1.1.23 | 548479.6.peg.1652 | -
dihydroorotic acid (menaquinone-8) | (S)-dihydroorotate + Menaquinone 8 → Menaquinol 8 + Orotate | cytosol | - | g.2215.peg.631 | -
Fumarate dependent DHORD | (S)-dihydroorotate + Fumarate → Orotate + Succinate | cytosol | 1.3.98.1 | 548479.6.peg.1739 | -
thymidine kinase GTPThymidine | GTP + Thymidine → dTMP + GDP + H+ | cytosol | - | - | -
Uridine Kinase (ATP:Uridine) | ATP + Uridine → ADP + H+ + UMP | cytosol | 2.7.1.213, 2.7.1.48 | - | -
yUMP synthetase | alpha-D-Ribose 5-phosphate + uracil ⇌ H2O + Pseudouridine 5-phosphate | cytosol | - | (g.2215.peg.1315 and g.2215.peg.361) or (g.2215.peg.534 and unknown gene and g.2215.peg.337 and unknown genes | -